SRR9275288.asm1 (Gibbons-Lab/2021_microbiome_course_data): Glutamate metabolism
Organism: an organism or community that the file does not name
8 reactions and 15 genes.
The model file names no subsystems; reactions are grouped by the subsystem or pathway that their identifiers have in BiGG, VMH, KEGG or MetaCyc, so a group may be only a fragment of its pathway.

- N-Acetyl-D-glucosamine 1-phosphate + H+ + UTP <-> Diphosphate + UDP-N-acetyl-D-galactosamine in the cytosol. UDP N acetylglucosamine diphosphorylase (EC 2.7.7.23), encoded by k141_41_282.
- ATP + L-Glutamate + Ammonium -> ADP + L-Glutamine + H+ + Phosphate in the cytosol. Glutamine synthetase (EC 6.3.1.2), encoded by k141_39_298 or k141_39_39.
- L-Glutamine + H2O -> L-Glutamate + Ammonium in the cytosol. Glutaminase (EC 1.4.1.13, 1.4.7.1, 3.5.1.2, 3.5.1.38, 4.3.3.6, 6.3.4.2, 6.3.5.2, 6.3.5.4, 6.3.5.5), encoded by k141_23_139 or k141_23_140 or k141_39_241 or k141_41_155 or k141_41_88 or (k141_13_18 and k141_13_19).
- L-Glutamate + H+ -> 4-Aminobutanoate + CO2 in the cytosol. Glutamate Decarboxylase (EC 4.1.1.15), encoded by k141_37_2.
- L-Glutamate + H2O + Nicotinamide adenine dinucleotide <-> 2-Oxoglutarate + H+ + Nicotinamide adenine dinucleotide - reduced + Ammonium in the cytosol. Glutamate dehydrogenase  NAD (EC 1.4.1.2, 1.4.1.3, 1.4.1.4), encoded by k141_24_27.
- L-Glutamate + H2O + Nicotinamide adenine dinucleotide phosphate <-> 2-Oxoglutarate + H+ + Nicotinamide adenine dinucleotide phosphate - reduced + Ammonium in the cytosol. Glutamate dehydrogenase (NADP) (EC 1.4.1.13, 1.4.1.3, 1.4.1.4), encoded by k141_24_27 or (k141_24_66 and k141_41_154).
- 2-Oxoglutarate + L-Glutamine + H+ + Nicotinamide adenine dinucleotide - reduced -> 2 L-Glutamate + Nicotinamide adenine dinucleotide in the cytosol. Glutamate synthase  NADH2 (EC 1.4.1.14), encoded by k141_41_154 or k141_41_155 or k141_41_240 or (k141_41_154 and k141_41_155).
- 2-Oxoglutarate + L-Glutamine + H+ + Nicotinamide adenine dinucleotide phosphate - reduced -> 2 L-Glutamate + Nicotinamide adenine dinucleotide phosphate in the cytosol. Glutamate synthase (NADPH) (EC 1.4.1.13), encoded by k141_41_154 or k141_41_155 or k141_41_240 or (k141_24_66 and k141_41_154) or (k141_41_154 and k141_41_155).